One subsystem of ModelinRefCondition_dgdg161_c (bgoli/cbmpy-dev), a genome-scale metabolic model of an organism or community that the file does not name: 17 reactions.
The model file names no subsystems; reactions are grouped by the subsystem or pathway that their identifiers have in BiGG, VMH, KEGG or MetaCyc, so a group may be only a fragment of its pathway.

- ATP + H2O + L-Glutamine + UTP => ADP + 2 H+ + Phosphate + L-Glutamate + CTP in the cytosol. CTP synthase (glutamine) (EC 6.3.4.2), no gene assigned.
- L-Aspartate + Carbamoyl phosphate => H+ + Phosphate + N-Carbamoyl-L-aspartate in the cytosol. aspartate carbamoyltransferase (EC 2.1.3.2), no gene assigned.
- H2O + (S)-Dihydroorotate <=> H+ + N-Carbamoyl-L-aspartate in the cytosol. dihydroorotase (EC 3.5.2.3), no gene assigned.
- (S)-2-[5-Amino-1-(5-phospho-D-ribosyl)imidazole-4-carboxamido]succinate <=> 5-Amino-1-(5-Phospho-D-ribosyl)imidazole-4-carboxamide + Fumarate in the cytosol. adenylosuccinate lyase (EC 4.3.2.2), no gene assigned.
- 5-Amino-1-(5-Phospho-D-ribosyl)imidazole-4-carboxamide + 10-Formyltetrahydrofolate <=> 5-Formamido-1-(5-phospho-D-ribosyl)imidazole-4-carboxamide + 5,6,7,8-Tetrahydrofolate in the cytosol. phosphoribosylaminoimidazolecarboxamide formyltransferase (EC 2.1.2.3), no gene assigned.
- H2O + IMP <=> 5-Formamido-1-(5-phospho-D-ribosyl)imidazole-4-carboxamide in the cytosol. IMP cyclohydrolase (EC 2.1.2.3, 3.5.4.10), no gene assigned.
- 10-Formyltetrahydrofolate + N1-(5-Phospho-D-ribosyl)glycinamide <=> H+ + 5,6,7,8-Tetrahydrofolate + N2-Formyl-N1-(5-phospho-D-ribosyl)glycinamide in the cytosol. phosphoribosylglycinamide formyltransferase (EC 2.1.2.2), no gene assigned.
- ATP + H2O + L-Glutamine + N2-Formyl-N1-(5-phospho-D-ribosyl)glycinamide => ADP + H+ + Phosphate + L-Glutamate + 2-(Formamido)-N1-(5-phospho-D-ribosyl)acetamidine in the cytosol. phosphoribosylformylglycinamidine synthase (EC 6.3.5.3), no gene assigned.
- ATP + 2-(Formamido)-N1-(5-phospho-D-ribosyl)acetamidine => ADP + 2 H+ + Phosphate + 5-amino-1-(5-phospho-D-ribosyl)imidazole in the cytosol. phosphoribosylaminoimidazole synthase (EC 6.3.3.1), no gene assigned.
- N6-(1,2-Dicarboxyethyl)-AMP <=> AMP + Fumarate in the cytosol. adenylsuccinate lyase (EC 4.3.2.2), no gene assigned.
- NAD+ + H2O + IMP => H+ + NADH + Xanthosine 5'-phosphate in the cytosol. IMP dehydrogenase (EC 1.1.1.205), no gene assigned.
- ATP + Ammonium + Xanthosine 5'-phosphate => 2 H+ + Diphosphate + AMP + GMP in the cytosol. GMP synthase (EC 6.3.5.2), no gene assigned.
- ATP + H2O + L-Glutamine + Xanthosine 5'-phosphate => 2 H+ + Diphosphate + L-Glutamate + AMP + GMP in the cytosol. GMP synthase (EC 6.3.5.2), no gene assigned.
- GTP + L-Aspartate + IMP => 2 H+ + Phosphate + N6-(1,2-Dicarboxyethyl)-AMP + GDP in the cytosol. adenylosuccinate synthase (EC 6.3.4.4), no gene assigned.
- H+ + Orotidine 5'-phosphate => CO2 + UMP in the cytosol. orotidine-5'-phosphate decarboxylase (EC 4.1.1.23), no gene assigned.
- Diphosphate + Orotidine 5'-phosphate <=> 5-Phospho-alpha-D-ribose 1-diphosphate + Orotate in the cytosol. orotate phosphoribosyltransferase (EC 2.4.2.10), no gene assigned.
- H2O + L-Glutamine + 5-Phospho-alpha-D-ribose 1-diphosphate => Diphosphate + L-Glutamate + 5-Phospho-beta-D-ribosylamine in the cytosol. glutamine phosphoribosyldiphosphate amidotransferase (EC 2.4.2.14), no gene assigned.

Subsystem: Purine and Pyrimidine Biosynthesis